De Novo Triacylglycerol Biosynthesis TG(10:0/10:0/15:0) (SMP0104820, PW105861)

Organism: Rattus norvegicus
Category: Metabolic

Summary
A triglyceride (TG, triacylglycerol, TAG, or triacylglyceride) is an ester derived from glycerol and three fatty acids. Triglycerides are the main constituents of body fat in humans and other animals, as well as vegetable fat. They are also present in the blood to enable the bidirectional transference of adipose fat and blood glucose from the liver, and are a major component of human skin oils (Wikipedia). De novo biosynthesis of triglycerides is also known as the phosphatidic acid pathway, and it is mainly associated with the liver and adipose tissue. All membrane-localized enzymes are coloured dark green in the image. First, dihydroxyacetone phosphate (or glycerone phosphate) from glycolysis is used by the cytosolic enzyme glycerol-3-phosphate dehydrogenase [NAD(+)] to synthesize sn-glycerol 3-phosphate. Second, the mitochondrial outer membrane enzyme glycerol-3-phosphate acyltransferase esterifies an acyl-group to the sn-1 position of sn-glycerol 3-phosphate to form 1-acyl-sn-glycerol 3-phosphate (lysophosphatidic acid or LPA). The next three steps are localized to the endoplasmic reticulum membrane. The enzyme 1-acyl-sn-glycerol-3-phosphate acyltransferase converts LPA into phosphatidic acid (1,2-diacyl-sn-glycerol 3-phosphate) by esterifying an acyl-group to the sn-2 position of the glycerol backbone. Next, magnesium-dependent phosphatidate phosphatase catalyzes the conversion of phosphatidic acid into diacylglycerol. Last, the enzyme diacylglycerol O-acyltransferase synthesizes triacylglycerol from diacylglycerol and a fatty acyl-CoA.

Reactions
1. NADH + Dihydroxyacetone phosphate + Hydrogen Ion => NAD + Glycerol 3-phosphate; enzyme: Glycerol-3-phosphate dehydrogenase [NAD(+)], cytoplasmic (Gpd1l)
2. Decanoyl-CoA + Glycerol 3-phosphate => Coenzyme A + LPA(10:0/0:0); enzyme: Glycerol-3-phosphate acyltransferase 2, mitochondrial (Gpat2)
3. Transport: LPA(10:0/0:0) [Mitochondrial Outer Membrane] => LPA(10:0/0:0) [Endoplasmic Reticulum Membrane]
4. LPA(10:0/0:0) + Decanoyl-CoA => Coenzyme A + PA(10:0/10:0); enzyme: 1-acylglycerol-3-phosphate O-acyltransferase 1
5. Water + PA(10:0/10:0) => DG(10:0/10:0/0:0) + Phosphate; enzyme: Lipin 2
6. DG(10:0/10:0/0:0) + Pentadecanoyl-CoA => Coenzyme A + TG(10:0/10:0/15:0); enzyme: Diacylglycerol O-acyltransferase (Dgat1)

Linked pathways
Glycolysis via Dihydroxyacetone phosphate

Proteins
Glycerol-3-phosphate dehydrogenase [NAD(+)] (Gpd1l, D3ZAP9); Glycerol-3-phosphate acyltransferase 2, mitochondrial (Gpat2, D3ZI76); 1-acylglycerol-3-phosphate O-acyltransferase 1; Lipin 2; Diacylglycerol O-acyltransferase 1 (Dgat1, Q9ERM3)

Metabolites
Coenzyme A; DG(10:0/10:0/0:0); Decanoyl-CoA; Dihydroxyacetone phosphate; Glycerol 3-phosphate; Hydrogen Ion; LPA(10:0/0:0); NAD; NADH; PA(10:0/10:0); Pentadecanoyl-CoA; Phosphate; TG(10:0/10:0/15:0); Water